AGORA2 Streptococcus mutans NLML9: Vitamin A metabolism
Organism: Streptococcus mutans NLML9
4 reactions and 5 genes.

1. Retinol Dehydrogenase (All-Trans) (RDH1), EC 1.1.1.1, 1.1.1.105
   NAD+ + All-trans-Retinol ⇌ H+ + NADH + All-trans-Retinal  (cytosol)
   Genes: SMU72_RS04700 or SMU72_RS00500

2. Retinol Isomerase (11-Cis) (RETI1), EC 5.2.1.7
   All-trans-Retinol ⇌ 11-cis-retinol  (cytosol)
   Genes: WP_002283208.1

3. Long-Chain-Alcohol O-Fatty-Acyltransferase (HMR_6671), EC 2.3.1.75, 2.3.1.76, 2.3.1.135
   Palmitoyl-CoA (n-C16:0CoA) + 11-cis-retinol ⇌ 11-Cis-Retinyl-Palmitate + CoA  (cytosol)
   Genes: SMU72_RS06170 or pta

4. Acyl-CoA:retinol O-acyltransferase (RTNLAT)
   Acyl coenzyme A + All-trans-Retinol ⇌ Retinyl Ester + CoA + H+  (cytosol)
   Genes: pta or SMU72_RS06170

Genes: SMU72_RS06170, pta, SMU72_RS04700, SMU72_RS00500, WP_002283208.1